Product (YiannisVasilas/Project): Oxidative Phosphorylation
Organism: an organism or community that the file does not name
7 reactions and 48 genes.
The model file names no subsystems; reactions are grouped by the subsystem or pathway that their identifiers have in BiGG, VMH, KEGG or MetaCyc, so a group may be only a fragment of its pathway.

1. succinate dehydrogenase
   Ubiquinone + Succinate ⇌ Fumarate + Ubiquinol  (cytosol)
   Genes: 68_38 or 112_9 or 112_12 or 112_57 or 68_35

2. NAD(P) transhydrogenase subunit alpha, EC 1.6.1.1
   2 H [periplasm] + NADH [cytosol] + NADP [cytosol] → 2 H [cytosol] + NAD [cytosol] + NADPH [cytosol]
   Genes: 73_119 or 66_18 or 66_17

3. putative NADH dehydrogenase I and II, EC 1.6.5.3
   5 H [cytosol] + NADH [cytosol] + Ubiquinone [cytosol] ⇌ 4 H [periplasm] + NAD [cytosol] + Ubiquinol [cytosol]
   Genes: 111_209 or 111_208 or 111_206 or 111_212 or 111_201 or 111_200 or 111_211 or 111_203 or 131_80 or 46_1 or 131_76 or 46_2 or 111_210 or 131_79 or 131_77 or 105_27 or 105_26

4. Qox quinol
   2 H [cytosol] + 0.5 Oxygen [cytosol] + Ubiquinol [cytosol] → H2O [cytosol] + 2 H [periplasm] + Ubiquinone [cytosol]
   Genes: 86_9 or 73_92 or 81_47 or 110_36 or 81_48 or 129_80 or 46_12 or 46_13 or 71_5 or 86_5

5. F0F1 ATP synthase subunit epsilon, EC 3.6.3.14
   ADP [cytosol] + 4 H [periplasm] + Orthophosphate [cytosol] ⇌ ATP [cytosol] + H2O [cytosol] + 3 H [cytosol]
   Genes: 126_54 or 139_20 or 133_19 or 107_80 or 131_29 or 79_18 or 65_37 or 133_21 or 78_1 or 139_27 or 139_22

6. electron transfer flavoprotein-ubiquinone oxidoreductase
   FADH2 + Ubiquinone ⇌ FAD + Ubiquinol  (cytosol)
   Genes: 129_23

7. NAD(P)H -dependent quinone oxidoreductase
   H + NADPH + Ubiquinone → NADP + Ubiquinol  (cytosol)
   Genes: 120_20